Cysteine and methionine metabolism in Sharpea azabuensis
Subsystem of 322505.0 (lanl/friendlyNets), a genome-scale metabolic model of Sharpea azabuensis. It holds 17 reactions and 18 genes.
The model file names no subsystems; reactions are grouped by the subsystem or pathway that their identifiers have in BiGG, VMH, KEGG or MetaCyc, so a group may be only a fragment of its pathway.

1. acetyl-CoA:L-serine O-acetyltransferase, EC 2.3.1.30
   Acetyl-CoA + L-Serine -> CoA + O-Acetyl-L-serine  (cytosol)
   Genes: SFE23345.1

2. O3-acetyl-L-serine:hydrogen-sulfide 2-amino-2-carboxyethyltransferase, EC 2.5.1.47, 2.5.1.65
   H2S + O-Acetyl-L-serine -> Acetate + L-Cysteine  (cytosol)
   Genes: SFD88005.1

3. L-Cysteine:2-oxoglutarate aminotransferase, EC 2.6.1.1, 2.6.1.3
   2-Oxoglutarate + L-Cysteine <-> Mercaptopyruvate + L-Glutamate  (cytosol)
   Genes: SFE17705.1 or SFE37739.1 or SFD75634.1 or SFD78674.1 or SFE05207.1 or SFD49981.1

4. O-Succinyl-L-homoserine succinate-lyase (adding cysteine), EC 2.5.1.48, 4.2.99.9
   L-Cysteine + O-Succinyl-L-homoserine <-> (2R)-2-azaniumyl-4-{[(2R)-2-azaniumyl-2-carboxylatoethyl]sulfanyl}butanoate + Succinate + H+  (cytosol)
   Genes: SFD69295.1

5. L-cysteine:NAD+ oxidoreductase, EC 1.8.1.6
   NAD + 2 L-Cysteine -> NADH + H+ + L-Cystine  (cytosol)

6. O-acetyl-L-homoserine:hydrogen sulfide S-(3-amino-3-carboxypropyl)transferase, EC 2.5.1.49, 4.2.99.10
   H2S + O-Acetyl-L-homoserine -> Acetate + Homocysteine  (cytosol)
   Genes: SFD69295.1

7. S-Adenosyl-L-methionine:L-homocysteine S-methyltransferase, EC 2.1.1.10
   S-Adenosyl-L-methionine + Homocysteine -> S-Adenosyl-homocysteine + L-Methionine + H+  (cytosol)
   Genes: SFD98645.1

8. S-Adenosyl-L-homocysteine homocysteinylribohydrolase, EC 3.2.2.9
   H2O + S-Adenosyl-homocysteine <-> Adenine + S-Ribosylhomocysteine  (cytosol)
   Genes: SFD44873.1

9. Methylthioadenosine methylthioribohydrolase, EC 3.2.2.16, 3.2.2.9
   5-Methylthioadenosine + H2O <-> Adenine + 5-Methylthio-D-ribose  (cytosol)
   Genes: SFD44873.1 and SFD44873.1

10. S-Adenosyl-L-homocysteine hydrolase, EC 3.3.1.1
   H2O + S-Adenosyl-homocysteine <-> Homocysteine + Adenosine  (cytosol)
   Genes: SFE21800.1

11. 5-Methyltetrahydrofolate:L-homocysteine S-methyltransferase, EC 2.1.1.13
   Homocysteine + 5-Methyltetrahydrofolate <-> L-Methionine + Tetrahydrofolate  (cytosol)
   Genes: SFD71988.1 or SFD72034.1

12. ATP:L-methionine S-adenosyltransferase, EC 2.5.1.6
   H2O + ATP + L-Methionine -> Phosphate + PPi + S-Adenosyl-L-methionine + H+  (cytosol)
   Genes: SFD50449.1

13. L-methionine:oxidized-thioredoxin S-oxidoreductase, EC 1.8.4.13, 1.8.4.14
   H2O + L-Methionine + trdox <-> L-Methionine S-oxide + trdrd  (cytosol)
   Genes: SFE02339.1

14. O-acetyl-L-homoserine acetate-lyase (L-homocysteine forming)
   O-Acetyl-L-homoserine + H2S2O3 + trdrd -> Acetate + H+ + Sulfite + Homocysteine + trdox  (cytosol)
   Genes: SFD69295.1

15. S-Adenosylmethioninamine:putrescine 3-aminopropyltransferase, EC 2.5.1.16
   S-Adenosylmethioninamine + Putrescine -> H+ + 5-Methylthioadenosine + Spermidine  (cytosol)
   Genes: SFD60658.1

16. Succinyl-CoA:L-homoserine O-succinyltransferase, EC 2.3.1.46
   Succinyl-CoA + L-Homoserine -> CoA + O-Succinyl-L-homoserine  (cytosol)
   Genes: SFE02270.1

17. O4-succinyl-L-homoserine:hydrogen sulfide S-(3-amino-3-carboxypropyl)transferase, EC 2.5.1.-, 2.5.1.48
   O-Succinyl-L-homoserine + H2S -> Succinate + Homocysteine  (cytosol)
   Genes: SFD69295.1